# Pantothenate and CoA biosynthesis - Azoarcus olearius DQS-4
KEGG pathway aoa00770
Organism: Azoarcus olearius DQS-4 (Prokaryotes > Bacteria > Betaproteobacteria > Azoarcus)
Derived from the reference map by orthology, which does not show that the pathway is active here.
Class: Metabolism > Metabolism of cofactors and vitamins

[Coenzyme A biosynthesis, pantothenate => CoA (module M00120, complete in this genome)]
Step 1: Pantothenate => D-4'-Phosphopantothenate. ATP + Pantothenate <=> ADP + D-4'-Phosphopantothenate (R03018, EC 2.7.1.33). Catalysed by type III pantothenate kinase: dqs_0807.
Step 2: D-4'-Phosphopantothenate => (R)-4'-Phosphopantothenoyl-L-cysteine. CTP + D-4'-Phosphopantothenate + L-Cysteine <=> CMP + Diphosphate + (R)-4'-Phosphopantothenoyl-L-cysteine (R04231, EC 6.3.2.5). Catalysed by phosphopantothenoylcysteine decarboxylase / phosphopantothenate---cysteine ligase: dqs_1249.
Step 3: (R)-4'-Phosphopantothenoyl-L-cysteine => Pantetheine 4'-phosphate. (R)-4'-Phosphopantothenoyl-L-cysteine <=> Pantetheine 4'-phosphate + CO2 (R03269, EC 4.1.1.36). Catalysed by phosphopantothenoylcysteine decarboxylase / phosphopantothenate---cysteine ligase: dqs_1249.
Step 4: Pantetheine 4'-phosphate <=> Dephospho-CoA. ATP + Pantetheine 4'-phosphate <=> Diphosphate + Dephospho-CoA (R03035, EC 2.7.7.3). Catalysed by pantetheine-phosphate adenylyltransferase: dqs_0837.
Step 5: Dephospho-CoA => CoA. ATP + Dephospho-CoA <=> ADP + CoA (R00130, EC 2.7.1.24). Catalysed by dephospho-CoA kinase: dqs_0805.

[Pantothenate biosynthesis, valine/L-aspartate => pantothenate (module M00119, partly present)]
Step 1: L-Valine <=> 3-Methyl-2-oxobutanoic acid. L-Valine + 2-Oxoglutarate <=> 3-Methyl-2-oxobutanoic acid + L-Glutamate (R01214, EC 2.6.1.42). Catalysed by branched-chain amino acid aminotransferase: dqs_0142, dqs_2910.
Step 2: 3-Methyl-2-oxobutanoic acid => 2-Dehydropantoate. 5,10-Methylenetetrahydrofolate + 3-Methyl-2-oxobutanoic acid + H2O <=> Tetrahydrofolate + 2-Dehydropantoate (R01226, EC 2.1.2.11). Catalysed by 3-methyl-2-oxobutanoate hydroxymethyltransferase: dqs_3276.
Step 3: 2-Dehydropantoate <=> (R)-Pantoate. (R)-Pantoate + NADP+ <=> 2-Dehydropantoate + NADPH + H+ (R02472, EC 1.1.1.169). Catalysed by 2-dehydropantoate 2-reductase: dqs_2516, dqs_2615, dqs_2768, dqs_0206, dqs_2149.
Step 4: New starting compound: L-Aspartate => beta-Alanine. Reaction R00489. No gene is listed for this step.
Step 5: (R)-Pantoate + beta-Alanine => Pantothenate. ATP + (R)-Pantoate + beta-Alanine <=> AMP + Diphosphate + Pantothenate (R02473, EC 6.3.2.1). Catalysed by pantoate--beta-alanine ligase: dqs_3277.

[Further reactions]
  3-Aminopropanal => beta-Alanine. 3-Aminopropanal + NAD+ + H2O <=> beta-Alanine + NADH + H+ (R00904, EC 1.2.1.3). Catalysed by aldehyde dehydrogenase (NAD+): dqs_0229, dqs_2991.
  CoA + Apo-[acyl-carrier protein] => Acyl-carrier protein + Adenosine 3',5'-bisphosphate. CoA + Apo-[acyl-carrier protein] <=> Adenosine 3',5'-bisphosphate + Acyl-carrier protein (R01625, EC 2.7.8.7). Catalysed by holo-[acyl-carrier protein] synthase: dqs_1771.
  Acyl-carrier protein => Pantetheine 4'-phosphate + Apo-[acyl-carrier protein]. Acyl-carrier protein + H2O <=> Pantetheine 4'-phosphate + Apo-[acyl-carrier protein] (R01623, EC 3.1.4.14). Catalysed by acyl carrier protein phosphodiesterase: dqs_2504.
  Pyruvate => (S)-2-Acetolactate. (S)-2-Acetolactate + CO2 <=> 2 Pyruvate (R00226, EC 2.2.1.6). Catalysed by acetolactate synthase I/II/III large subunit: dqs_3286, dqs_2618, dqs_1142; acetolactate synthase I/III small subunit: dqs_3287, dqs_1143.
  (S)-2-Acetolactate => (R)-2,3-Dihydroxy-3-methylbutanoate. (R)-2,3-Dihydroxy-3-methylbutanoate + NADP+ <=> (S)-2-Acetolactate + NADPH + H+ (R04439, EC 1.1.1.86). Catalysed by ketol-acid reductoisomerase: dqs_3288.
  (R)-2,3-Dihydroxy-3-methylbutanoate => 3-Methyl-2-oxobutanoic acid. (R)-2,3-Dihydroxy-3-methylbutanoate <=> 3-Methyl-2-oxobutanoic acid + H2O (R04441, EC 4.2.1.9). Catalysed by dihydroxy-acid dehydratase: dqs_0701.
  Pantetheine => Pantetheine 4'-phosphate. ATP + Pantetheine <=> ADP + Pantetheine 4'-phosphate (R02971, EC 2.7.1.33). Catalysed by type III pantothenate kinase: dqs_0807.
  N-((R)-Pantothenoyl)-L-cysteine => (R)-4'-Phosphopantothenoyl-L-cysteine. ATP + N-((R)-Pantothenoyl)-L-cysteine <=> ADP + (R)-4'-Phosphopantothenoyl-L-cysteine (R04391, EC 2.7.1.33). Catalysed by type III pantothenate kinase: dqs_0807.

[Modules complete in this genome]
  Valine/isoleucine biosynthesis, pyruvate => valine / 2-oxobutanoate => isoleucine (M00019)
  Coenzyme A biosynthesis, pantothenate => CoA (M00120)
